Riboflavin metabolism - Leptolyngbya sp. PCC 7376
KEGG pathway lep00740
Organism: Leptolyngbya sp. PCC 7376 (Prokaryotes > Bacteria > Cyanobacteriota > Picosynechococcus)
Projected from a reference pathway through KEGG orthologs, so not all of it need apply to this organism.
Class: Metabolism > Metabolism of cofactors and vitamins

Riboflavin biosynthesis, plants and bacteria, GTP => riboflavin/FMN/FAD (module M00125, partly present)
(1) GTP => 2,5-Diamino-6-(5-phospho-D-ribosylamino)pyrimidin-4(3H)-one. GTP + 4 H2O <=> Formate + 2,5-Diamino-6-(5-phospho-D-ribosylamino)pyrimidin-4(3H)-one + 2 Orthophosphate (R00425, EC 3.5.4.25). Catalysed by 3,4-dihydroxy 2-butanone 4-phosphate synthase / GTP cyclohydrolase II: Lepto7376_1150.
(2) 2,5-Diamino-6-(5-phospho-D-ribosylamino)pyrimidin-4(3H)-one => 5-Amino-6-(5'-phosphoribosylamino)uracil. 2,5-Diamino-6-(5-phospho-D-ribosylamino)pyrimidin-4(3H)-one + H2O <=> 5-Amino-6-(5'-phosphoribosylamino)uracil + Ammonia (R03459, EC 3.5.4.26). Catalysed by diaminohydroxyphosphoribosylaminopyrimidine deaminase / 5-amino-6-(5-phosphoribosylamino)uracil reductase: Lepto7376_0150.
(3) 5-Amino-6-(5'-phosphoribosylamino)uracil => 5-Amino-6-(5'-phospho-D-ribitylamino)uracil. 5-Amino-6-(5'-phospho-D-ribitylamino)uracil + NADP+ <=> 5-Amino-6-(5'-phosphoribosylamino)uracil + NADPH + H+ (R03458, EC 1.1.1.193). Catalysed by diaminohydroxyphosphoribosylaminopyrimidine deaminase / 5-amino-6-(5-phosphoribosylamino)uracil reductase: Lepto7376_0150.
(4) 5-Amino-6-(5'-phospho-D-ribitylamino)uracil => 5-Amino-6-(1-D-ribitylamino)uracil. Reaction R07280. No gene is listed for this step.
(5) New starting compound: D-Ribulose 5-phosphate => L-3,4-Dihydroxybutan-2-one 4-phosphate. D-Ribulose 5-phosphate <=> L-3,4-Dihydroxybutan-2-one 4-phosphate + Formate (R07281, EC 4.1.99.12). Catalysed by 3,4-dihydroxy 2-butanone 4-phosphate synthase / GTP cyclohydrolase II: Lepto7376_1150.
(6) 5-Amino-6-(1-D-ribitylamino)uracil + L-3,4-Dihydroxybutan-2-one 4-phosphate => 6,7-Dimethyl-8-(D-ribityl)lumazine. 5-Amino-6-(1-D-ribitylamino)uracil + L-3,4-Dihydroxybutan-2-one 4-phosphate <=> 6,7-Dimethyl-8-(D-ribityl)lumazine + 2 H2O + Orthophosphate (R04457, EC 2.5.1.78). Catalysed by 6,7-dimethyl-8-ribityllumazine synthase: Lepto7376_1312.
(7) 6,7-Dimethyl-8-(D-ribityl)lumazine => Riboflavin. 2 6,7-Dimethyl-8-(D-ribityl)lumazine <=> Riboflavin + 5-Amino-6-(1-D-ribitylamino)uracil (R00066, EC 2.5.1.9). Catalysed by riboflavin synthase: Lepto7376_3223.
(8) Riboflavin => FMN. ATP + Riboflavin <=> ADP + FMN (R00549, EC 2.7.1.26). Catalysed by riboflavin kinase / FMN adenylyltransferase: Lepto7376_2892.
(9) FMN => FAD. ATP + FMN <=> Diphosphate + FAD (R00161, EC 2.7.7.2). Catalysed by riboflavin kinase / FMN adenylyltransferase: Lepto7376_2892.

Further reactions
  Dimethylallyl diphosphate => Dimethylallyl phosphate. Dimethylallyl diphosphate + H2O <=> Dimethylallyl phosphate + Orthophosphate (R12896, EC 3.6.1.-). Catalysed by ADP-ribose diphosphatase: Lepto7376_0471.

Compounds on the reference map, across all species
FAD; GTP; FMN; D-Ribulose 5-phosphate; Dimethylallyl diphosphate; Riboflavin; Ribitol; Reduced riboflavin; 5-Amino-6-(5'-phosphoribosylamino)uracil; 2,5-Diamino-6-(5-phospho-D-ribosylamino)pyrimidin-4(3H)-one; FADH2; Prenol; Lumichrome; Reduced FMN; Dimethylbenzimidazole; 6,7-Dimethyl-8-(D-ribityl)lumazine; 5-Amino-6-(5'-phospho-D-ribitylamino)uracil; 5-Amino-6-(1-D-ribitylamino)uracil; 7-Hydroxy-6-methyl-8-ribityllumazine; L-3,4-Dihydroxybutan-2-one 4-phosphate; 2-Amino-5-formylamino-6-(5-phospho-D-ribosylamino)pyrimidin-4(3H)-one; 2,5-Diamino-6-(5-phospho-D-ribitylamino)pyrimidin-4(3H)-one; Dimethylallyl phosphate; Prenylated FMNH2

Related pathways
  Pentose phosphate pathway; Pentose and glucuronate interconversions; Purine metabolism; Porphyrin metabolism; Terpenoid backbone biosynthesis
